Pathway: Methane metabolism - Helicobacter pylori India7
KEGG pathway hpn00680
Organism: Helicobacter pylori India7 (Prokaryotes > Bacteria > Campylobacterota > Helicobacter)
The steps and any description are KEGG's general ones. This genome's genes are matched to them by orthology.
Class: Metabolism > Energy metabolism

Methane is metabolized principally by methanotrophs and methanogens in the global carbon cycle. Methanotrophs consume methane as the only source of carbon, while methanogens produce methane as a metabolic byproduct. Methylotrophs, which are microorganisms that can obtain energy for growth by oxidizing one-carbon compounds, such as methanol and methane, are situated between methanotrophs and methanogens. Methanogens can obtain energy for growth by converting a limited number of substrates to methane under anaerobic conditions. Three types of methanogenic pathways are known: CO2 to methane, methanol to methane, and acetate to methane. Methanogens use 2-mercaptoethanesulfonate (CoM; coenzyme M) as the terminal methyl carrier in methanogenesis and have four enzymes for CoM biosynthesis. Coenzyme B-Coenzyme M heterodisulfide reductase (Hdr), requiring for the final reaction steps of methanogenic pathway, is divided into two types: cytoplasmic HdrABC in most methanogens and membrane-bound HdrED in Methanosarcina species. In methanotrophs and methyltrophs methane is oxidized to form formaldehyde, which is at the diverging point for further oxidation to CO2 for energy source and assimilation for biosynthesis. There are three pathways that convert formaldehyde to C2 or C3 compounds: serine pathway, ribulose monophosphate pathway, and xylulose monophosphate pathway. The first two pathways are found in prokaryotes and the third is found in yeast. As a special case of methylotrophs, various amines can be used as carbon sources in trimethylamine metabolism.

[Serine biosynthesis, glycerate-3P => serine (module M00020, partly present)]
1. 3-Phospho-D-glycerate => 3-Phosphonooxypyruvate. 3-Phospho-D-glycerate + NAD+ <=> 3-Phosphonooxypyruvate + NADH + H+ (R01513, EC 1.1.1.95). Catalysed by D-3-phosphoglycerate dehydrogenase / 2-oxoglutarate reductase: HPIN_05210.
2. 3-Phosphonooxypyruvate => O-Phospho-L-serine. Reaction R04173. No gene is listed for this step.
3. O-Phospho-L-serine => L-Serine. O-Phospho-L-serine + H2O <=> L-Serine + Orthophosphate (R00582, EC 3.1.3.3). Catalysed by phosphoserine phosphatase: HPIN_03380.

[Formaldehyde assimilation, xylulose monophosphate pathway (module M00344, partly present)]
1. Formaldehyde => Glycerone. Reaction R01440. No gene is listed for this step.
2. Glycerone => Glycerone phosphate. Reaction R01011. No gene is listed for this step.
3. Glycerone phosphate <=> D-Fructose 1,6-bisphosphate. D-Fructose 1,6-bisphosphate <=> Glycerone phosphate + D-Glyceraldehyde 3-phosphate (R01068, EC 4.1.2.13). Catalysed by fructose-bisphosphate aldolase, class II: HPIN_00855.
4. D-Fructose 1,6-bisphosphate => D-Fructose 6-phosphate. D-Fructose 1,6-bisphosphate + H2O <=> D-Fructose 6-phosphate + Orthophosphate (R00762, EC 3.1.3.11). Catalysed by fructose-1,6-bisphosphatase I: HPIN_07355.

[Further reactions]
* Glycine => L-Serine. 5,10-Methylenetetrahydrofolate + Glycine + H2O <=> Tetrahydrofolate + L-Serine (R00945, EC 2.1.2.1). Catalysed by glycine hydroxymethyltransferase: HPIN_06220.
* 2-Phospho-D-glycerate <=> Phosphoenolpyruvate. 2-Phospho-D-glycerate <=> Phosphoenolpyruvate + H2O (R00658, EC 4.2.1.11). Catalysed by enolase 1/2/3: eno (HPIN_00750).
* Acetate <=> Acetyl phosphate. ATP + Acetate <=> ADP + Acetyl phosphate (R00315, EC 2.7.2.1). Catalysed by acetate kinase: HPIN_04595.
* Acetyl phosphate <=> Acetyl-CoA. Acetyl-CoA + Orthophosphate <=> CoA + Acetyl phosphate (R00230, EC 2.3.1.8). Catalysed by phosphate acetyltransferase: HPIN_04600.
* Acetate <=> Acetyl-CoA. ATP + Acetate + CoA <=> AMP + Diphosphate + Acetyl-CoA (R00235, EC 6.2.1.1). Catalysed by acetyl-CoA synthetase: HPIN_01875.
* L-Serine => 5,10-Methylenetetrahydromethanopterin. L-Serine + 5,6,7,8-Tetrahydromethanopterin <=> 5,10-Methylenetetrahydromethanopterin + Glycine + H2O (R09099, EC 2.1.2.1). Catalysed by glycine hydroxymethyltransferase: HPIN_06220.
* 2-Phospho-D-glycerate <=> 3-Phospho-D-glycerate (R01518, EC 5.4.2.12). Catalysed by 2,3-bisphosphoglycerate-independent phosphoglycerate mutase: HPIN_04970.
* Pyruvate => Phosphoenolpyruvate. ATP + Pyruvate + H2O <=> AMP + Phosphoenolpyruvate + Orthophosphate (R00199, EC 2.7.9.2). Catalysed by pyruvate, water dikinase: HPIN_00580.

[Compounds on the reference map, across all species]
CO2; Pyruvate; Acetyl-CoA; Acetate; Oxaloacetate; Glycine; Glyoxylate; Formate; L-Serine; Formaldehyde; Phosphoenolpyruvate; L-Tyrosine; D-Fructose 6-phosphate; Tetrahydrofolate; Glycerone phosphate; D-Glyceraldehyde 3-phosphate; Methanol; 5,10-Methylenetetrahydrofolate; (S)-Malate; Hydroxypyruvate; Glycerone; 3-Phospho-D-glycerate; D-Ribulose 5-phosphate; Methylamine; Acetyl phosphate; D-Xylulose 5-phosphate; CO; D-Glycerate; 2-Oxoadipate; D-Fructose 1,6-bisphosphate; Tyramine; Dimethylamine; Trimethylamine; Sulfoacetaldehyde; 2-Phospho-D-glycerate; Methanofuran; Coenzyme F420; Formylmethanofuran; O-Phospho-L-serine; S-Formylglutathione; N-Methyl-L-glutamate; Reduced coenzyme F420; Trimethylamine N-oxide; 5,6,7,8-Tetrahydromethanopterin; 5-Formyl-5,6,7,8-tetrahydromethanopterin; Methane; 3-Phosphonooxypyruvate; Coenzyme M; 2-(Methylthio)ethanesulfonate; 5,10-Methenyltetrahydromethanopterin; L-Malyl-CoA; 5,10-Methylenetetrahydromethanopterin; 5-Methyl-5,6,7,8-tetrahydromethanopterin; Coenzyme B; 5-Amino-6-(1-D-ribitylamino)uracil; Coenzyme M 7-mercaptoheptanoylthreonine-phosphate heterodisulfide; 3-Sulfopyruvate; D-arabino-Hex-3-ulose 6-phosphate; (2R)-O-Phospho-3-sulfolactate; (2R)-3-Sulfolactate; S-(Hydroxymethyl)glutathione; (R)-(Homo)2-citrate; 2-Oxopimelate; 2-Oxosuberate; 7-Oxoheptanoic acid; 7-Mercaptoheptanoic acid; 7-Mercaptoheptanoylthreonine; (-)-threo-Iso(homo)2-citrate; (R)-(Homo)3-citrate; (-)-threo-Iso(homo)3-citrate; 5-Methyl-H4SPT; Tetrahydrosarcinapterin; Coenzyme F420-3; Coenzyme F420-1; Coenzyme F420-0; 7,8-Didemethyl-8-hydroxy-5-deazariboflavin; (2S)-Lactyl-2-diphospho-5'-guanosine; (2S)-2-Phospholactate; cis-(Homo)2-aconitate; cis-(Homo)3-aconitate; gamma-Glutamyltyramine; (5-Formylfuran-3-yl)methyl phosphate; [5-(Aminomethyl)furan-3-yl]methyl phosphate; [5-(Aminomethyl)furan-3-yl]methyl diphosphate; (4-{4-[2-(gamma-L-Glutamylamino)ethyl]phenoxymethyl}furan-2-yl)methanamine; 5-Amino-5-(4-hydroxybenzyl)-6-(D-ribitylimino)-5,6-dihydrouracil; Dehydro coenzyme F420-0; Enolpyruvoyl-2-diphospho-5'-guanosine

[Related pathways]
* Glycolysis / Gluconeogenesis; Pentose phosphate pathway; Glycine, serine and threonine metabolism; Lysine biosynthesis; Glyoxylate and dicarboxylate metabolism; Other carbon fixation pathways; Riboflavin metabolism; Folate biosynthesis; Nitrogen metabolism; Sulfur metabolism
